Pathway: Microbial metabolism in diverse environments - Arcobacter defluvii (part 1 of 2)
KEGG pathway adz01120
Organism: Arcobacter defluvii (Prokaryotes > Bacteria > Campylobacterota > Arcobacter)
The steps and any description are KEGG's general ones. This genome's genes are matched to them by orthology.
Class: Pathway map

## Catechol meta-cleavage, catechol => acetyl-CoA / 4-methylcatechol => propanoyl-CoA (module M00569, complete in this genome)
1. Catechol <=> 2-Hydroxymuconate semialdehyde. Catechol + Oxygen <=> 2-Hydroxymuconate semialdehyde (R00816, EC 1.13.11.2). Catalysed by catechol 2,3-dioxygenase: dmpB (ADFLV_2556).
2. 2-Hydroxymuconate semialdehyde <=> 2-Hydroxymuconate. 2-Hydroxymuconate semialdehyde + NAD+ + H2O <=> 2-Hydroxymuconate + NADH + H+ (R02762, EC 1.2.1.85). Catalysed by aminomuconate-semialdehyde/2-hydroxymuconate-6-semialdehyde dehydrogenase: dmpC (ADFLV_2554).
3. 2-Hydroxymuconate <=> gamma-Oxalocrotonate (R03966, EC 5.3.2.6). Catalysed by 4-oxalocrotonate tautomerase: ADFLV_1037, dmpI (ADFLV_2549).
4. gamma-Oxalocrotonate <=> 2-Hydroxy-2,4-pentadienoate. gamma-Oxalocrotonate <=> 2-Hydroxy-2,4-pentadienoate + CO2 (R02602, EC 4.1.1.77). Catalysed by 2-oxo-3-hexenedioate decarboxylase: dmpH (ADFLV_2550).
- Alternative to steps 2-4: 2-Hydroxymuconate semialdehyde <=> 2-Hydroxy-2,4-pentadienoate. 2-Hydroxy-2,4-pentadienoate + Formate <=> 2-Hydroxymuconate semialdehyde + H2O (R02604, EC 3.7.1.9). Catalysed by 2-hydroxymuconate-semialdehyde hydrolase: bphD (ADFLV_2548).
5. 2-Hydroxy-2,4-pentadienoate <=> 4-Hydroxy-2-oxopentanoate. 2-Hydroxy-2,4-pentadienoate + H2O <=> 4-Hydroxy-2-oxopentanoate (R02601, EC 4.2.1.80). Catalysed by 2-oxopent-4-enoate/cis-2-oxohex-4-enoate hydratase: dmpE (ADFLV_2553).
6. 4-Hydroxy-2-oxopentanoate <=> Pyruvate + Acetaldehyde. Acetaldehyde + Pyruvate <=> 4-Hydroxy-2-oxopentanoate (R00750, EC 4.1.3.39). Catalysed by 4-hydroxy 2-oxovalerate aldolase: ADFLV_2031; 4-hydroxy-2-oxovalerate/4-hydroxy-2-oxohexanoate aldolase: dmpG (ADFLV_2551).
7. Acetaldehyde <=> Acetyl-CoA. Acetaldehyde + CoA + NAD+ <=> Acetyl-CoA + NADH + H+ (R00228, EC 1.2.1.10). Catalysed by acetaldehyde/propanal dehydrogenase: dmpF (ADFLV_2552).
8. New starting compound: 4-Methylcatechol <=> 2-Hydroxy-5-methyl-cis,cis-muconic semialdehyde. 4-Methylcatechol + Oxygen <=> 2-Hydroxy-5-methyl-cis,cis-muconic semialdehyde (R05295, EC 1.13.11.2). Catalysed by catechol 2,3-dioxygenase: dmpB.
9. 2-Hydroxy-5-methyl-cis,cis-muconic semialdehyde <=> 2-Hydroxy-5-methyl-cis,cis-muconate. 2-Hydroxy-5-methyl-cis,cis-muconic semialdehyde + NAD+ + H2O <=> 2-Hydroxy-5-methyl-cis,cis-muconate + NADH + H+ (R05353, EC 1.2.1.85). Catalysed by aminomuconate-semialdehyde/2-hydroxymuconate-6-semialdehyde dehydrogenase: dmpC.
10. 2-Hydroxy-5-methyl-cis,cis-muconate <=> 2-Oxo-5-methyl-cis-muconate (R05389, EC 5.3.2.6). Catalysed by 4-oxalocrotonate tautomerase: ADFLV_1037, dmpI.
11. 2-Oxo-5-methyl-cis-muconate <=> 2-Hydroxy-cis-hex-2,4-dienoate. 2-Oxo-5-methyl-cis-muconate <=> 2-Hydroxy-cis-hex-2,4-dienoate + CO2 (R05374, EC 4.1.1.77). Catalysed by 2-oxo-3-hexenedioate decarboxylase: dmpH.
- Alternative to steps 9-11: 2-Hydroxy-5-methyl-cis,cis-muconic semialdehyde <=> 2-Hydroxy-cis-hex-2,4-dienoate. 2-Hydroxy-5-methyl-cis,cis-muconic semialdehyde + H2O <=> Formate + 2-Hydroxy-cis-hex-2,4-dienoate (R05865, EC 3.7.1.9). Catalysed by 2-hydroxymuconate-semialdehyde hydrolase: bphD.
12. 2-Hydroxy-cis-hex-2,4-dienoate <=> 4-Hydroxy-2-oxohexanoic acid. 2-Hydroxy-cis-hex-2,4-dienoate + H2O <=> 4-Hydroxy-2-oxohexanoic acid (R05864, EC 4.2.1.132). Catalysed by 2-oxopent-4-enoate/cis-2-oxohex-4-enoate hydratase: dmpE.
13. 4-Hydroxy-2-oxohexanoic acid <=> Pyruvate + Propanal. Propanal + Pyruvate <=> 4-Hydroxy-2-oxohexanoic acid (R05298, EC 4.1.3.43). Catalysed by 4-hydroxy-2-oxovalerate/4-hydroxy-2-oxohexanoate aldolase: dmpG.
14. Propanal <=> Propanoyl-CoA. Propanal + NAD+ + CoA <=> Propanoyl-CoA + NADH + H+ (R09097, EC 1.2.1.87). Catalysed by acetaldehyde/propanal dehydrogenase: dmpF.

## Ectoine biosynthesis, aspartate => ectoine (module M00033, complete in this genome)
1. L-Aspartate <=> 4-Phospho-L-aspartate. ATP + L-Aspartate <=> ADP + 4-Phospho-L-aspartate (R00480, EC 2.7.2.4). Catalysed by aspartate kinase: lysC (ADFLV_1567).
2. 4-Phospho-L-aspartate <=> L-Aspartate 4-semialdehyde. L-Aspartate 4-semialdehyde + Orthophosphate + NADP+ <=> 4-Phospho-L-aspartate + NADPH + H+ (R02291, EC 1.2.1.11). Catalysed by aspartate-semialdehyde dehydrogenase: asd (ADFLV_2366).
3. L-Aspartate 4-semialdehyde <=> L-2,4-Diaminobutanoate. L-Glutamate + L-Aspartate 4-semialdehyde <=> 2-Oxoglutarate + L-2,4-Diaminobutanoate (R06977, EC 2.6.1.76). Catalysed by diaminobutyrate-2-oxoglutarate transaminase: ectB (ADFLV_2191).
4. L-2,4-Diaminobutanoate <=> N(gamma)-Acetyldiaminobutyrate. L-2,4-Diaminobutanoate + Acetyl-CoA <=> N(gamma)-Acetyldiaminobutyrate + CoA (R06978, EC 2.3.1.178). Catalysed by L-2,4-diaminobutyric acid acetyltransferase: ectA (ADFLV_2190).
5. N(gamma)-Acetyldiaminobutyrate <=> Ectoine. N(gamma)-Acetyldiaminobutyrate <=> H2O + Ectoine (R06979, EC 4.2.1.108). Catalysed by L-ectoine synthase: ectC (ADFLV_2192).

## Pentose phosphate pathway, non-oxidative phase, fructose-6P => ribose-5P (module M00007, complete in this genome)
1. D-Fructose 6-phosphate + D-Glyceraldehyde 3-phosphate <=> D-Erythrose 4-phosphate + D-Xylulose 5-phosphate (R01067, EC 2.2.1.1). Catalysed by transketolase: tkt (ADFLV_0318).
2. D-Erythrose 4-phosphate + D-Fructose 6-phosphate <=> Sedoheptulose 7-phosphate + D-Glyceraldehyde 3-phosphate. Sedoheptulose 7-phosphate + D-Glyceraldehyde 3-phosphate <=> D-Erythrose 4-phosphate + D-Fructose 6-phosphate (R08575, EC 2.2.1.2). Catalysed by transaldolase: tal (ADFLV_0372).
3. Sedoheptulose 7-phosphate + D-Glyceraldehyde 3-phosphate <=> D-Ribose 5-phosphate + D-Xylulose 5-phosphate (R01641, EC 2.2.1.1). Catalysed by transketolase: tkt.
4. D-Xylulose 5-phosphate <=> D-Ribulose 5-phosphate. D-Ribulose 5-phosphate <=> D-Xylulose 5-phosphate (R01529, EC 5.1.3.1). Catalysed by ribulose-phosphate 3-epimerase: rpe (ADFLV_1024).
5. D-Ribulose 5-phosphate <=> D-Ribose 5-phosphate. D-Ribose 5-phosphate <=> D-Ribulose 5-phosphate (R01056, EC 5.3.1.6). Catalysed by ribose 5-phosphate isomerase B: rpiB (ADFLV_0788).

## Assimilatory nitrate reduction, nitrate => ammonia (module M00531, complete in this genome)
1. Nitrate <=> Nitrite. Nitrite + H2O + 2 Oxidized ferredoxin <=> Nitrate + 2 Reduced ferredoxin (R00791, EC 1.7.7.2). Catalysed by ferredoxin-nitrate reductase: narB (ADFLV_1402). Alternatively: Nitrite + Acceptor + H2O <=> Nitrate + Reduced acceptor (R00798, EC 1.7.99.-). Catalysed by nitrate reductase (cytochrome): napA (ADFLV_0500); nitrate reductase (cytochrome), electron transfer subunit: napB (ADFLV_0497).
2. Nitrite <=> Ammonia. Ammonia + 3 NAD+ + 2 H2O <=> Nitrite + 3 NADH + 3 H+ (R00787, EC 1.7.1.4). Catalysed by nitrite reductase [NAD(P)H] small subunit: nirD (ADFLV_1400); nitrite reductase [NAD(P)H] large subunit: nirB (ADFLV_1401). Alternatively: Ammonia + 3 NADP+ + 2 H2O <=> Nitrite + 3 NADPH + 3 H+ (R00789, EC 1.7.1.4). Catalysed by nitrite reductase [NAD(P)H] small subunit: nirD; nitrite reductase [NAD(P)H] large subunit: nirB.

## Benzene degradation, benzene => catechol (module M00548, complete in this genome)
1. Benzene <=> Phenol. Benzene + Oxygen + NADH + H+ <=> Phenol + NAD+ + H2O (R10042, EC 1.14.13.244). Catalysed by phenol/toluene 2-monooxygenase (NADH) P3/A3: dmpN (ADFLV_2566); phenol/toluene 2-monooxygenase (NADH) P1/A1: dmpL (ADFLV_2568); phenol/toluene 2-monooxygenase (NADH) P2/A2: dmpM (ADFLV_2567); phenol/toluene 2-monooxygenase (NADH) P4/A4: dmpO (ADFLV_2565); phenol/toluene 2-monooxygenase (NADH) P5/A5: dmpP (ADFLV_2564); phenol/toluene 2-monooxygenase (NADH) P0/A0: dmpK (ADFLV_2569).
2. Phenol <=> Catechol. Phenol + Oxygen + NADH + H+ <=> Catechol + NAD+ + H2O (R10043, EC 1.14.13.244). Catalysed by phenol/toluene 2-monooxygenase (NADH) P3/A3: dmpN; phenol/toluene 2-monooxygenase (NADH) P1/A1: dmpL; phenol/toluene 2-monooxygenase (NADH) P2/A2: dmpM; phenol/toluene 2-monooxygenase (NADH) P4/A4: dmpO; phenol/toluene 2-monooxygenase (NADH) P5/A5: dmpP; phenol/toluene 2-monooxygenase (NADH) P0/A0: dmpK.

## Phosphate acetyltransferase-acetate kinase pathway, acetyl-CoA => acetate (module M00579, complete in this genome)
1. Acetyl-CoA <=> Acetyl phosphate. Acetyl-CoA + Orthophosphate <=> CoA + Acetyl phosphate (R00230, EC 2.3.1.8). Catalysed by phosphate acetyltransferase: pta (ADFLV_0638).
2. Acetyl phosphate <=> Acetate. ATP + Acetate <=> ADP + Acetyl phosphate (R00315, EC 2.7.2.1). Catalysed by acetate kinase: ackA1 (ADFLV_0637), ackA2 (ADFLV_0639), ackA3 (ADFLV_0640).

## Reductive citrate cycle (Arnon-Buchanan cycle) (module M00173, partly present)
1. Acetyl-CoA <=> Pyruvate. 2 Reduced ferredoxin + Acetyl-CoA + CO2 + 2 H+ <=> 2 Oxidized ferredoxin + Pyruvate + CoA (R01196, EC 1.2.7.1, 1.2.7.11). Catalysed by pyruvate ferredoxin oxidoreductase alpha subunit: porA (ADFLV_0238); pyruvate ferredoxin oxidoreductase beta subunit: porB (ADFLV_0237); pyruvate ferredoxin oxidoreductase delta subunit: porD (ADFLV_0239); pyruvate ferredoxin oxidoreductase gamma subunit: porG (ADFLV_0240); 2-oxoglutarate/2-oxoacid ferredoxin oxidoreductase subunit alpha: oorA (ADFLV_1030); 2-oxoglutarate/2-oxoacid ferredoxin oxidoreductase subunit beta: oorB (ADFLV_1029). Alternatively: Pyruvate + CoA + Oxidized flavodoxin <=> Acetyl-CoA + CO2 + Reduced flavodoxin (R10866, EC 1.2.8.1). Catalysed by pyruvate synthase (flavodoxin) subunit B: porB; pyruvate synthase (flavodoxin) subunit C: porG; pyruvate synthase (flavodoxin) subunit D: porD.
2. Pyruvate <=> Phosphoenolpyruvate. Reaction R00199 or R00206. No gene is listed for this step.
3. Phosphoenolpyruvate <=> Oxaloacetate. Reaction R00345. No gene is listed for this step.
- Alternative to steps 2-3: Pyruvate <=> Oxaloacetate. ATP + Pyruvate + HCO3- <=> ADP + Orthophosphate + Oxaloacetate (R00344, EC 6.4.1.1). Catalysed by pyruvate carboxylase subunit A: pycA (ADFLV_0749); pyruvate carboxylase subunit B: oadA1 (ADFLV_0303), oadA2 (ADFLV_1587).
4. Oxaloacetate <=> (S)-Malate. (S)-Malate + NAD+ <=> Oxaloacetate + NADH + H+ (R00342, EC 1.1.1.37). Catalysed by malate dehydrogenase: mdh1 (ADFLV_1387), mdh2 (ADFLV_2558).
5. (S)-Malate <=> Fumarate. (S)-Malate <=> Fumarate + H2O (R01082, EC 4.2.1.2). Catalysed by fumarate hydratase, class I: fumA (ADFLV_2470); fumarate hydratase, class II: fumC (ADFLV_0864).
6. Fumarate <=> Succinate. Quinone + Succinate <=> Hydroquinone + Fumarate (R02164, EC 1.3.5.1). Catalysed by succinate dehydrogenase flavoprotein subunit: frdA (ADFLV_0457); succinate dehydrogenase iron-sulfur subunit: frdB (ADFLV_0456); succinate dehydrogenase subunit C: frdC (ADFLV_0458). Alternatively: Succinate + NAD+ <=> Fumarate + NADH + H+ (R00402, EC 1.3.1.6). Catalysed by NADH-dependent fumarate reductase subunit A: sdhA (ADFLV_0132).
7. Succinate <=> Succinyl-CoA. Reaction R00405. No gene is listed for this step.
8. Succinyl-CoA <=> 2-Oxoglutarate. 2 Reduced ferredoxin + Succinyl-CoA + CO2 + 2 H+ <=> 2 Oxidized ferredoxin + 2-Oxoglutarate + CoA (R01197, EC 1.2.7.11, 1.2.7.3). Catalysed by 2-oxoglutarate/2-oxoacid ferredoxin oxidoreductase subunit alpha: oorA; 2-oxoglutarate/2-oxoacid ferredoxin oxidoreductase subunit beta: oorB; 2-oxoglutarate ferredoxin oxidoreductase subunit delta: oorD (ADFLV_1031); 2-oxoglutarate ferredoxin oxidoreductase subunit gamma: oorC (ADFLV_1028).
9. 2-Oxoglutarate <=> Isocitrate. Isocitrate + NADP+ <=> 2-Oxoglutarate + CO2 + NADPH + H+ (R00267, EC 1.1.1.42). Catalysed by isocitrate dehydrogenase: icd (ADFLV_1388).
10. Isocitrate <=> cis-Aconitate. Isocitrate <=> cis-Aconitate + H2O (R01900, EC 4.2.1.3). Catalysed by aconitate hydratase 2 / 2-methylisocitrate dehydratase: acnB (ADFLV_1954).
11. cis-Aconitate <=> Citrate. Citrate <=> cis-Aconitate + H2O (R01325, EC 4.2.1.3). Catalysed by aconitate hydratase 2 / 2-methylisocitrate dehydratase: acnB.
12. Citrate <=> (3S)-Citryl-CoA. Reaction R01322. No gene is listed for this step.
13. (3S)-Citryl-CoA <=> Oxaloacetate + Acetyl-CoA. Reaction R00354. No gene is listed for this step.

## Reductive pentose phosphate cycle (Calvin cycle) (module M00165, partly present)
1. CO2 + D-Ribulose 1,5-bisphosphate <=> 3-Phospho-D-glycerate. Reaction R00024. No gene is listed for this step.
2. 3-Phospho-D-glycerate <=> 3-Phospho-D-glyceroyl phosphate. ATP + 3-Phospho-D-glycerate <=> ADP + 3-Phospho-D-glyceroyl phosphate (R01512, EC 2.7.2.3). Catalysed by phosphoglycerate kinase: ADFLV_2733.
3. 3-Phospho-D-glyceroyl phosphate <=> D-Glyceraldehyde 3-phosphate. D-Glyceraldehyde 3-phosphate + Orthophosphate + NAD+ <=> 3-Phospho-D-glyceroyl phosphate + NADH + H+ (R01061, EC 1.2.1.12). Catalysed by glyceraldehyde 3-phosphate dehydrogenase (phosphorylating): ADFLV_0188, gapA (ADFLV_2734).
4. D-Glyceraldehyde 3-phosphate <=> Glycerone phosphate (R01015, EC 5.3.1.1). Catalysed by triosephosphate isomerase (TIM): tpiA (ADFLV_2732).
5. D-Glyceraldehyde 3-phosphate + Glycerone phosphate <=> D-Fructose 1,6-bisphosphate. D-Fructose 1,6-bisphosphate <=> Glycerone phosphate + D-Glyceraldehyde 3-phosphate (R01068, EC 4.1.2.13). Catalysed by fructose-bisphosphate aldolase, class II: fbaA (ADFLV_0514).
6. D-Fructose 1,6-bisphosphate <=> D-Fructose 6-phosphate. D-Fructose 1,6-bisphosphate + H2O <=> D-Fructose 6-phosphate + Orthophosphate (R00762, EC 3.1.3.11). Catalysed by fructose-1,6-bisphosphatase I: fbp (ADFLV_1581).
7. D-Fructose 6-phosphate + D-Glyceraldehyde 3-phosphate <=> D-Erythrose 4-phosphate + D-Xylulose 5-phosphate. Reaction R01067 (tkt), as in step 1 of module M00007.
8. D-Erythrose 4-phosphate + Glycerone phosphate <=> Sedoheptulose 1,7-bisphosphate. Sedoheptulose 1,7-bisphosphate <=> Glycerone phosphate + D-Erythrose 4-phosphate (R01829, EC 4.1.2.13). Catalysed by fructose-bisphosphate aldolase, class II: fbaA.
9. From the product of step 7: D-Erythrose 4-phosphate + D-Fructose 6-phosphate <=> Sedoheptulose 7-phosphate + D-Glyceraldehyde 3-phosphate. Reaction R08575 (tal), as in step 2 of module M00007.
10. From the product of step 8: Sedoheptulose 1,7-bisphosphate <=> Sedoheptulose 7-phosphate. Reaction R01845. No gene is listed for this step.
11. Sedoheptulose 7-phosphate + D-Glyceraldehyde 3-phosphate <=> D-Ribose 5-phosphate + D-Xylulose 5-phosphate. Reaction R01641 (tkt), as in step 3 of module M00007.
12. D-Ribose 5-phosphate <=> D-Ribulose 5-phosphate. Reaction R01056 (rpiB), as in step 5 of module M00007.
13. From the product of step 11: D-Xylulose 5-phosphate <=> D-Ribulose 5-phosphate. Reaction R01529 (rpe), as in step 4 of module M00007.
14. D-Ribulose 5-phosphate <=> D-Ribulose 1,5-bisphosphate. Reaction R01523. No gene is listed for this step.

## Pentose phosphate pathway (Pentose phosphate cycle) (module M00004, partly present)
1. beta-D-Glucose 6-phosphate <=> D-Glucono-1,5-lactone 6-phosphate. Reaction R02736 or R10907. No gene is listed for this step.
2. D-Glucono-1,5-lactone 6-phosphate <=> 6-Phospho-D-gluconate. Reaction R02035. No gene is listed for this step.
3. 6-Phospho-D-gluconate <=> D-Ribulose 5-phosphate. Reaction R01528 or R10221. No gene is listed for this step.
4. D-Ribulose 5-phosphate <=> D-Xylulose 5-phosphate. Reaction R01529 (rpe), as in step 4 of module M00007.
5. From the product of step 3: D-Ribulose 5-phosphate <=> D-Ribose 5-phosphate. Reaction R01056 (rpiB), as in step 5 of module M00007.
6. D-Ribose 5-phosphate + D-Xylulose 5-phosphate <=> Sedoheptulose 7-phosphate + D-Glyceraldehyde 3-phosphate. Reaction R01641 (tkt), as in step 3 of module M00007.
7. Sedoheptulose 7-phosphate + D-Glyceraldehyde 3-phosphate <=> D-Erythrose 4-phosphate + D-Fructose 6-phosphate. Reaction R08575 (tal), as in step 2 of module M00007.
8. D-Erythrose 4-phosphate + D-Xylulose 5-phosphate <=> D-Fructose 6-phosphate + D-Glyceraldehyde 3-phosphate. Reaction R01067 (tkt), as in step 1 of module M00007.
9. D-Fructose 6-phosphate <=> alpha-D-Glucose 6-phosphate. alpha-D-Glucose 6-phosphate <=> D-Fructose 6-phosphate (R13199, EC 5.3.1.9). Catalysed by glucose-6-phosphate isomerase: pgi (ADFLV_1001).
10. alpha-D-Glucose 6-phosphate <=> beta-D-Glucose 6-phosphate (R02739, EC 5.3.1.9). Catalysed by glucose-6-phosphate isomerase: pgi.

## Methylcitrate cycle (module M00982, partly present)
1. Oxaloacetate + Propanoyl-CoA <=> 2-Methylcitrate. 2-Methylcitrate + CoA <=> Propanoyl-CoA + Oxaloacetate + H2O (R00931, EC 2.3.3.5). Catalysed by 2-methylcitrate synthase: prpC (ADFLV_0436).
2. 2-Methylcitrate <=> 2-Methyl-trans-aconitate. 2-Methylcitrate <=> 2-Methyl-trans-aconitate + H2O (R11263, EC 4.2.1.117). Catalysed by 2-methylcitrate dehydratase (2-methyl-trans-aconitate forming): acnD (ADFLV_0435).
3. 2-Methyl-trans-aconitate <=> (Z)-But-2-ene-1,2,3-tricarboxylate (R11264, EC 5.3.3.-). Catalysed by 2-methylaconitate isomerase: prpF (ADFLV_0434).
4. (Z)-But-2-ene-1,2,3-tricarboxylate <=> (2S,3R)-3-Hydroxybutane-1,2,3-tricarboxylate. (2S,3R)-3-Hydroxybutane-1,2,3-tricarboxylate <=> (Z)-But-2-ene-1,2,3-tricarboxylate + H2O (R04425, EC 4.2.1.99). Catalysed by aconitate hydratase 2 / 2-methylisocitrate dehydratase: acnB.
5. (2S,3R)-3-Hydroxybutane-1,2,3-tricarboxylate <=> Succinate. (2S,3R)-3-Hydroxybutane-1,2,3-tricarboxylate <=> Pyruvate + Succinate (R00409, EC 4.1.3.30). Catalysed by methylisocitrate lyase: prpB (ADFLV_0437).
6. Succinate <=> Fumarate. Reaction R02164 (frdA, frdB, frdC), as in step 6 of module M00173.
7. Fumarate <=> (S)-Malate. Reaction R01082 (fumA, fumC), as in step 5 of module M00173.
8. (S)-Malate <=> Oxaloacetate. Reaction R00342 (mdh1, mdh2), as in step 4 of module M00173. Alternatively: (S)-Malate + Quinone <=> Oxaloacetate + Hydroquinone (R00361, EC 1.1.5.4). Catalysed by malate dehydrogenase (quinone): mqo (ADFLV_0662).

## Assimilatory sulfate reduction, sulfate => H2S (module M00176, partly present)
1. Sulfate <=> Adenylyl sulfate. ATP + Sulfate <=> Diphosphate + Adenylyl sulfate (R00529, EC 2.7.7.4). Catalysed by sulfate adenylyltransferase subunit 1: cysN (ADFLV_2965); sulfate adenylyltransferase subunit 2: cysD (ADFLV_2964).
2. Adenylyl sulfate <=> 3'-Phosphoadenylyl sulfate. Reaction R00509. No gene is listed for this step.
3. 3'-Phosphoadenylyl sulfate <=> Sulfite. Thioredoxin + 3'-Phosphoadenylyl sulfate <=> Thioredoxin disulfide + Sulfite + Adenosine 3',5'-bisphosphate (R02021, EC 1.8.4.8). Catalysed by phosphoadenosine phosphosulfate reductase: cysH (ADFLV_2963).
4. Sulfite <=> Hydrogen sulfide. Hydrogen sulfide + 6 Oxidized ferredoxin + 3 H2O <=> Sulfite + 6 Reduced ferredoxin + 6 H+ (R00859, EC 1.8.7.1). Catalysed by sulfite reductase (ferredoxin): nirA (ADFLV_2620), cysI (ADFLV_2966).

## Further reactions
- Acetyl-CoA <=> Malonyl-CoA. ATP + Acetyl-CoA + HCO3- <=> ADP + Orthophosphate + Malonyl-CoA (R00742, EC 6.4.1.2). Catalysed by acetyl-CoA carboxylase, biotin carboxylase subunit: accC (ADFLV_0123); acetyl-CoA carboxylase carboxyl transferase subunit alpha: accA (ADFLV_2665); acetyl-CoA carboxylase carboxyl transferase subunit beta: accD (ADFLV_0599); acetyl-CoA carboxylase biotin carboxyl carrier protein: accB (ADFLV_0122).
- 3-Hydroxypropionyl-CoA <=> Propenoyl-CoA. 3-Hydroxypropionyl-CoA <=> Propenoyl-CoA + H2O (R03045, EC 4.2.1.17). Catalysed by 3-hydroxyacyl-CoA dehydrogenase / enoyl-CoA hydratase / 3-hydroxybutyryl-CoA epimerase: fadJ (ADFLV_1960).
- Propenoyl-CoA <=> Propanoyl-CoA. Propanoyl-CoA + NADP+ <=> Propenoyl-CoA + NADPH + H+ (R00919, EC 1.3.1.-). Catalysed by acrylyl-CoA reductase (NADPH): ADFLV_0102.
- L-erythro-3-Methylmalyl-CoA <=> 2-Methylfumaryl-CoA. L-erythro-3-Methylmalyl-CoA <=> 2-Methylfumaryl-CoA + H2O (R05076, EC 4.2.1.148). Catalysed by 2-methylfumaryl-CoA hydratase: ADFLV_2468.
- Crotonoyl-CoA <=> (S)-3-Hydroxybutanoyl-CoA. (S)-3-Hydroxybutanoyl-CoA <=> Crotonoyl-CoA + H2O (R03026, EC 4.2.1.17). Catalysed by 3-hydroxyacyl-CoA dehydrogenase / enoyl-CoA hydratase / 3-hydroxybutyryl-CoA epimerase: fadJ.
- (S)-3-Hydroxybutanoyl-CoA <=> Acetoacetyl-CoA. (S)-3-Hydroxybutanoyl-CoA + NAD+ <=> Acetoacetyl-CoA + NADH + H+ (R01975, EC 1.1.1.35). Catalysed by 3-hydroxyacyl-CoA dehydrogenase / enoyl-CoA hydratase / 3-hydroxybutyryl-CoA epimerase: fadJ.
- Acetoacetyl-CoA <=> Acetyl-CoA. 2 Acetyl-CoA <=> CoA + Acetoacetyl-CoA (R00238, EC 2.3.1.16, 2.3.1.9). Catalysed by acetyl-CoA C-acetyltransferase: fadI (ADFLV_1959).
- Oxaloacetate + Acetyl-CoA <=> Citrate. Citrate + CoA <=> Acetyl-CoA + H2O + Oxaloacetate (R00351, EC 2.3.3.1, 2.3.3.5). Catalysed by citrate synthase: gltA (ADFLV_0467); 2-methylcitrate synthase: prpC.
- Isocitrate <=> Oxalosuccinate. Isocitrate + NADP+ <=> Oxalosuccinate + NADPH + H+ (R01899, EC 1.1.1.42). Catalysed by isocitrate dehydrogenase: icd.
- Oxalosuccinate <=> 2-Oxoglutarate. Oxalosuccinate <=> 2-Oxoglutarate + CO2 (R00268, EC 1.1.1.42). Catalysed by isocitrate dehydrogenase: icd.
- 2-Oxoglutarate <=> L-Glutamate. L-Glutamate + NADP+ + H2O <=> 2-Oxoglutarate + Ammonia + NADPH + H+ (R00248, EC 1.4.1.13, 1.4.1.4). Catalysed by glutamate dehydrogenase (NADP+): gdhA (ADFLV_0427); glutamate synthase (NADPH) large chain: gltB (ADFLV_2397); glutamate synthase (NADPH) small chain: gltD (ADFLV_2396).
- L-Glutamate <=> L-threo-3-Methylaspartate. L-threo-3-Methylaspartate <=> L-Glutamate (R00262, EC 5.4.99.1). Catalysed by methylaspartate mutase sigma subunit: gmuS (ADFLV_1386); methylaspartate mutase epsilon subunit: gmuE (ADFLV_1385).
- Glycine <=> L-Serine. 5,10-Methylenetetrahydrofolate + Glycine + H2O <=> Tetrahydrofolate + L-Serine (R00945, EC 2.1.2.1). Catalysed by glycine hydroxymethyltransferase: glyA1 (ADFLV_0806), glyA2 (ADFLV_1995), glyA3 (ADFLV_2014).
- 2-Phospho-D-glycerate <=> Phosphoenolpyruvate. 2-Phospho-D-glycerate <=> Phosphoenolpyruvate + H2O (R00658, EC 4.2.1.11). Catalysed by enolase 1/2/3: eno (ADFLV_2839).
- 5-Carboxy-2-pentenoyl-CoA <=> (3S)-3-Hydroxyadipyl-CoA. 5-Carboxy-2-pentenoyl-CoA + H2O <=> (3S)-3-Hydroxyadipyl-CoA (R06942, EC 4.2.1.17). Catalysed by 3-hydroxyacyl-CoA dehydrogenase / enoyl-CoA hydratase / 3-hydroxybutyryl-CoA epimerase: fadJ.
- (3S)-3-Hydroxyadipyl-CoA <=> 3-Oxoadipyl-CoA. (3S)-3-Hydroxyadipyl-CoA + NAD+ <=> 3-Oxoadipyl-CoA + NADH + H+ (R06941, EC 1.1.1.35). Catalysed by 3-hydroxyacyl-CoA dehydrogenase / enoyl-CoA hydratase / 3-hydroxybutyryl-CoA epimerase: fadJ.
- 3-Oxoadipyl-CoA <=> Succinyl-CoA. Succinyl-CoA + Acetyl-CoA <=> CoA + 3-Oxoadipyl-CoA (R00829, EC 2.3.1.16). Catalysed by acetyl-CoA acyltransferase: fadI.
- Acetate <=> Acetyl-CoA. ATP + Acetate + CoA <=> AMP + Diphosphate + Acetyl-CoA (R00235, EC 6.2.1.1). Catalysed by acetyl-CoA synthetase: ADFLV_2467.
